Reactions with no subsystem in Veillonella seminalis ACS 216 V Col6b
Subsystem of EMBL GEMs Veillonella seminalis ACS 216 V Col6b, a genome-scale metabolic model of Veillonella seminalis ACS 216 V Col6b. It holds 14 reactions and 12 genes.

1. Alcohol dehydrogenase (butanol) NADP depnedent, EC 1.1.1, 1.1.1.-, 1.1.1.1
   Nicotinamide adenine dinucleotide phosphate + Butanol → Butanal + H+ + Nicotinamide adenine dinucleotide phosphate - reduced  (cytosol)
   Genes: WP_006555693.1

2. 4 carboxymuconolactone decarboxylase, EC 4.1.1.44
   4-Carboxymuconolactone → CO2 + H+ + 5-Oxo-4,5-dihydrofuran-2-acetate  (cytosol)

3. LL-diaminopimelate aminotransferase, EC 2.6.1.83
   LL-2,6-Diaminoheptanedioate + 2-Oxoglutarate → L-Glutamate + H+ + H2O + 2,3,4,5-Tetrahydrodipicolinate  (cytosol)
   Genes: WP_006555391.1

4. Biomass reaction
   0.000215957 10-Formyltetrahydrofolate + 0.497466 L-Alanine + 0.000215957 S-Adenosyl-L-methionine + 0.286451 L-Arginine + 0.233442 L-Asparagine + 0.233442 L-Aspartate + 52.4155 ATP + 0.00504062 Calcium + 0.00504062 Chloride + 0.000557809 Coenzyme A + 9.68419e-05 Co2+ + 0.129292 CTP + 0.000686609 Cu2+ + 0.0886878 L-Cysteine + 0.0253397 DATP + 0.0261638 DCTP + 0.0261638 DGTP + 0.0253397 DTTP + 0.000215957 Flavin adenine dinucleotide oxidized + 0.00650293 Fe2+ + 0.00756142 Fe3+ + 0.254849 L-Glutamine + 0.254849 L-Glutamate + 0.59329 Glycine + 0.208303 GTP + 47.0666 H2O + 0.0917461 L-Histidine + 0.281354 L-Isoleucine + 0.189029 Potassium + 0.436303 L-Leucine + 0.332324 L-Lysine + 0.148832 L-Methionine + 0.00840103 Magnesium + 0.000215957 5,10-Methylenetetrahydrofolate + 0.000669178 Mn2+ + 9.68419e-05 Menaquinol 8 + 0.00177318 Nicotinamide adenine dinucleotide + 0.000432883 Nicotinamide adenine dinucleotide phosphate + 0.179414 L-Phenylalanine + 0.214074 L-Proline + 0.000215957 Pyridoxal 5'-phosphate + 0.000215957 Riboflavin + 0.208977 L-Serine + 0.004201 Sulfate + 0.000215957 5,6,7,8-Tetrahydrofolate + 0.000215957 Thiamine diphosphate + 0.245675 L-Threonine + 0.0550478 L-Tryptophan + 0.133541 L-Tyrosine + 0.0968419 Undecaprenyl-diphospho-N-acetylmuramoyl-(N-acetylglucosamine)-L-ala-D-glu-meso-2,6-diaminopimeloyl-D-ala-D-ala + 0.139553 UTP + 0.409798 L-Valine + 0.000330231 Zinc → 52.2462 ADP + 52.2462 H+ + 52.242 Phosphate + 0.749462 Diphosphate  (cytosol)

5. Glutathione peroxidase
   Oxidized glutathione + 2 H2O ⇌ 2 Reduced glutathione + Hydrogen peroxide  (extracellular space)
   Genes: EO126_RS08090

6. IMP cyclohydrolase, EC 3.5.4.10
   5-Formamido-1-(5-phospho-D-ribosyl)imidazole-4-carboxamide → H2O + IMP  (cytosol)
   Genes: WP_006555767.1

7. Acetohydroxy acid isomeroreductase, EC 1.1.1.86
   (S)-2-Acetolactate + H+ + Nicotinamide adenine dinucleotide phosphate - reduced → (R)-2,3-Dihydroxy-3-methylbutanoate + Nicotinamide adenine dinucleotide phosphate  (cytosol)
   Genes: WP_006555351.1

8. Nicotinate phosphoribosyltransferase
   Nicotinate D-ribonucleotide + Diphosphate ⇌ H+ + Nicotinate + 5-Phospho-alpha-D-ribose 1-diphosphate  (cytosol)
   Genes: WP_006555718.1

9. Phosphoglycerate kinase
   3-Phospho-D-glyceroyl phosphate + ADP ⇌ 3-Phospho-D-glycerate + ATP  (cytosol)
   Genes: EO126_RS05500

10. Phosphoglycerate mutase, EC 5.4.2.12
   3-Phospho-D-glycerate ⇌ D-Glycerate 2-phosphate  (cytosol)
   Genes: gpmI

11. Phosphonate hydrogenase (periplasm)
   H2O + Phosphonate → H2 + Phosphate  (periplasm)
   Genes: EO126_RS04045

12. Oxygen Independent coproporphyrinogen-III oxidase
   2 S-Adenosyl-L-methionine + Coproporphyrinogen III + 2 Nicotinamide adenine dinucleotide phosphate - reduced + 2 Ferredoxin (oxidized form 4:2) → 2 CO2 + 2 5'-Deoxyadenosine + 2 H+ + 2 L-Methionine + 2 Nicotinamide adenine dinucleotide phosphate + Protoporphyrinogen IX + 2 Ferredoxin (reduced form 4:2)  (cytosol)
   Genes: WP_006556689.1

13. Ferredoxin : nadp reductase
   H+ + Nicotinamide adenine dinucleotide - reduced + 2 Nicotinamide adenine dinucleotide phosphate + Ferredoxin (reduced form 4:2) → Nicotinamide adenine dinucleotide + 2 Nicotinamide adenine dinucleotide phosphate - reduced + Ferredoxin (oxidized form 4:2)  (cytosol)
   Genes: WP_006556513.1

14. Pyruvate synthase
   Coenzyme A + Pyruvate + Ferredoxin (oxidized form 4:2) ⇌ Acetyl-CoA + CO2 + H+ + Ferredoxin (reduced form 4:2)  (cytosol)
   Genes: nifJ